KBase model GCF_000940805.1: Valine, leucine and isoleucine biosynthesis
Organism: Gynuella sunshinyii YC6258
8 reactions and 6 genes.
The model file names no subsystems; reactions are grouped by the subsystem or pathway that their identifiers have in BiGG, VMH, KEGG or MetaCyc, so a group may be only a fragment of its pathway.

- H2O + Acetyl-CoA + 3-Methyl-2-oxobutanoate -> CoA + H+ + 2-Isopropylmalate in the cytosol. acetyl-CoA:3-methyl-2-oxobutanoate C-acetyltransferase (thioester-hydrolysing, carboxymethyl-forming) (EC 2.3.3.13, 4.1.3.12), encoded by YC6258_RS03080. KEGG R01213.
- 2-Isopropylmalate <-> H2O + 2-Isopropylmaleate in the cytosol. 2-Isopropylmalate hydro-lyase (EC 4.2.1.33), encoded by YC6258_RS13155 or YC6258_RS13150 or (YC6258_RS13150 and YC6258_RS13155). KEGG R03968.
- 3-Isopropylmalate <-> H2O + 2-Isopropylmaleate in the cytosol. 3-Isopropylmalate hydro-lyase (EC 4.2.1.33), encoded by YC6258_RS13155 or YC6258_RS13150 or (YC6258_RS13150 and YC6258_RS13155). KEGG R04001.
- 2-Aceto-2-hydroxybutanoate <-> (R)-3-Hydroxy-3-methyl-2-oxopentanoate in the cytosol. (S)-2-Aceto-2-hydroxybutanoate:NADP+ oxidoreductase (isomerizing) (EC 1.1.1.86, 5.4.99.3), encoded by YC6258_RS24125. KEGG R05069.
- NADP + 2,3-Dihydroxy-3-methylvalerate <-> NADPH + H+ + (R)-3-Hydroxy-3-methyl-2-oxopentanoate in the cytosol. (R)-2,3-Dihydroxy-3-methylpentanoate:NADP+ oxidoreductase (isomerizing) (EC 1.1.1.86), encoded by YC6258_RS24125. KEGG R05068.
- NAD + 3-Isopropylmalate <-> NADH + H+ + 2-isopropyl-3-oxosuccinate in the cytosol. 3-Isopropylmalate:NAD+ oxidoreductase (EC 1.1.1.85), encoded by YC6258_RS13160. KEGG R04426.
- 2,3-Dihydroxy-3-methylvalerate -> H2O + 3MOP in the cytosol. (R)-2,3-Dihydroxy-3-methylpentanoate hydro-lyase (EC 4.2.1.9), encoded by YC6258_RS06825. KEGG R05070.
- NADP + 2,3-Dihydroxy-isovalerate <-> NADPH + H+ + 2-Oxo-3-hydroxyisovalerate in the cytosol. (R)-2,3-Dihydroxy-3-methylbutanoate:NADP+ oxidoreductase (isomerizing) (EC 1.1.1.86), encoded by YC6258_RS24125. KEGG R04440.

Genes: YC6258_RS03080, YC6258_RS24125, YC6258_RS13155, YC6258_RS13150, YC6258_RS13160, YC6258_RS06825